Biosynthesis of secondary metabolites - Thermotoga maritima MSB8 (part 2 of 2)
KEGG pathway tmw01110
Organism: Thermotoga maritima MSB8 (Prokaryotes > Bacteria > Thermotogota > Thermotoga)
Genes are placed on KEGG's reference pathway by orthology. The organism may not use every step.

Further reactions
  Malonyl-CoA <=> Dodecanoyl-[acyl-carrier protein]. Malonyl-CoA + Acetyl-CoA <=> Dodecanoyl-[acyl-carrier protein] (R11671). Catalysed by 3-oxoacyl-[acyl-carrier protein] reductase: THMA_1194, THMA_1766; [acyl-carrier-protein] S-malonyltransferase: THMA_0817.
  L-Aspartate <=> Oxaloacetate. L-Aspartate + 2-Oxoglutarate <=> Oxaloacetate + L-Glutamate (R00355, EC 2.6.1.1). Catalysed by aspartate aminotransferase: THMA_1280, THMA_1740.
  Glycerone phosphate <=> sn-Glycerol 1-phosphate. sn-Glycerol 1-phosphate + NAD+ <=> Glycerone phosphate + NADH + H+ (R05679, EC 1.1.1.261). Catalysed by glycerol-1-phosphate dehydrogenase [NAD(P)+]: THMA_0292.
  Glycerone phosphate <=> sn-Glycerol 1-phosphate. sn-Glycerol 1-phosphate + NADP+ <=> Glycerone phosphate + NADPH + H+ (R05680, EC 1.1.1.261). Catalysed by glycerol-1-phosphate dehydrogenase [NAD(P)+]: THMA_0292.
  Pyruvate <=> Phosphoenolpyruvate. ATP + Pyruvate <=> ADP + Phosphoenolpyruvate (R00200, EC 2.7.1.40). Catalysed by pyruvate kinase: THMA_0215.
  Pyruvate <=> Acetyl-CoA. Pyruvate + CoA + NAD+ <=> Acetyl-CoA + CO2 + NADH + H+ (R00209, EC 1.2.1.104). Catalysed by dihydrolipoyl dehydrogenase: THMA_0388.
  Pyruvate <=> Acetyl-CoA. 2 Reduced ferredoxin + Acetyl-CoA + CO2 + 2 H+ <=> 2 Oxidized ferredoxin + Pyruvate + CoA (R01196, EC 1.2.7.1, 1.2.7.11). Catalysed by pyruvate ferredoxin oxidoreductase alpha subunit: porA (THMA_0013); pyruvate ferredoxin oxidoreductase beta subunit: THMA_0014; pyruvate ferredoxin oxidoreductase delta subunit: THMA_0012; pyruvate ferredoxin oxidoreductase gamma subunit: THMA_0011; 2-oxoglutarate/2-oxoacid ferredoxin oxidoreductase subunit alpha: THMA_0900, THMA_1189, THMA_1801; 2-oxoglutarate/2-oxoacid ferredoxin oxidoreductase subunit beta: THMA_0411, THMA_1190, THMA_1802.
  L-Tyrosine <=> 3-(4-Hydroxyphenyl)pyruvate. L-Tyrosine + 2-Oxoglutarate <=> 3-(4-Hydroxyphenyl)pyruvate + L-Glutamate (R00734, EC 2.6.1.1, 2.6.1.9). Catalysed by aspartate aminotransferase: THMA_1280, THMA_1740; histidinol-phosphate aminotransferase: THMA_1062.
  Dimethylallyl diphosphate <=> tRNA containing 6-isopentenyladenosine. Dimethylallyl diphosphate + tRNA adenine <=> Diphosphate + tRNA containing 6-isopentenyladenosine (R01122, EC 2.5.1.75). Catalysed by tRNA dimethylallyltransferase: THMA_0538.
  Dimethylallyl diphosphate <=> 1-Hydroxy-2-methyl-2-butenyl 4-diphosphate. Dimethylallyl diphosphate + 2 Oxidized ferredoxin + H2O <=> 1-Hydroxy-2-methyl-2-butenyl 4-diphosphate + 2 Reduced ferredoxin + 2 H+ (R08210, EC 1.17.7.4). Catalysed by 4-hydroxy-3-methylbut-2-en-1-yl diphosphate reductase: THMA_1474.
  2-Oxoglutarate <=> Succinyl-CoA. 2 Reduced ferredoxin + Succinyl-CoA + CO2 + 2 H+ <=> 2 Oxidized ferredoxin + 2-Oxoglutarate + CoA (R01197, EC 1.2.7.11, 1.2.7.3). Catalysed by 2-oxoglutarate/2-oxoacid ferredoxin oxidoreductase subunit alpha: THMA_0900, THMA_1189, THMA_1801; 2-oxoglutarate/2-oxoacid ferredoxin oxidoreductase subunit beta: THMA_0411, THMA_1190, THMA_1802; 2-oxoglutarate ferredoxin oxidoreductase subunit delta: THMA_0901, THMA_1800; 2-oxoglutarate ferredoxin oxidoreductase subunit gamma: THMA_0412, THMA_1803.
  2-Oxoglutarate <=> Succinyl-CoA. 2-Oxoglutarate + CoA + NAD+ <=> Succinyl-CoA + CO2 + NADH + H+ (R08549, EC 1.2.1.105). Catalysed by dihydrolipoyl dehydrogenase: THMA_0388.
  L-Glutamate <=> 2-Oxoglutarate. 2 L-Glutamate + NADP+ <=> L-Glutamine + 2-Oxoglutarate + NADPH + H+ (R00114, EC 1.4.1.13). Catalysed by glutamate synthase (NADPH) small chain: THMA_1243, THMA_1681.
  L-Glutamate <=> L-Glutamyl 5-phosphate. ATP + L-Glutamate <=> ADP + L-Glutamyl 5-phosphate (R00239, EC 2.7.2.11). Catalysed by glutamate 5-kinase: THMA_0301.
  L-Glutamate <=> N-Acetyl-L-glutamate. Acetyl-CoA + L-Glutamate <=> CoA + N-Acetyl-L-glutamate (R00259, EC 2.3.1.1). Catalysed by glutamate N-acetyltransferase / amino-acid N-acetyltransferase: THMA_1827.
  N-Acetyl-L-glutamate <=> N-Acetyl-L-glutamate 5-phosphate. ATP + N-Acetyl-L-glutamate <=> ADP + N-Acetyl-L-glutamate 5-phosphate (R02649, EC 2.7.2.8). Catalysed by acetylglutamate kinase: THMA_1828.
  3-Phospho-D-glycerate <=> 3-Phospho-D-glyceroyl phosphate. ATP + 3-Phospho-D-glycerate <=> ADP + 3-Phospho-D-glyceroyl phosphate (R01512, EC 2.7.2.3). Catalysed by phosphoglycerate kinase: THMA_0704.
  3-Phospho-D-glycerate <=> 3-Phosphonooxypyruvate. 3-Phospho-D-glycerate + NAD+ <=> 3-Phosphonooxypyruvate + NADH + H+ (R01513, EC 1.1.1.95). Catalysed by D-3-phosphoglycerate dehydrogenase / 2-oxoglutarate reductase: THMA_0334.
  L-Serine <=> Pyruvate. L-Serine <=> Pyruvate + Ammonia (R00220, EC 4.3.1.19). Catalysed by threonine dehydratase: THMA_0364.
  L-Serine <=> O-Phospho-L-serine. O-Phospho-L-serine + H2O <=> L-Serine + Orthophosphate (R00582, EC 3.1.3.3). Catalysed by phosphoserine phosphatase: THMA_1400.
  L-Homocysteine <=> L-Methionine. 5-Methyltetrahydrofolate + L-Homocysteine <=> Tetrahydrofolate + L-Methionine (R00946, EC 2.1.1.13). Catalysed by 5-methyltetrahydrofolate--homocysteine methyltransferase: THMA_0275.
  2-(2'-Methylthio)ethylmalic acid <=> 3-(2'-Methylthio)ethylmalic acid (R08620, EC 4.2.1.170). Catalysed by 3-isopropylmalate/(R)-2-methylmalate dehydratase large subunit: THMA_0298, THMA_0567.
  2-Oxo-5-methylthiopentanoic acid <=> Homomethionine. 2-Oxo-5-methylthiopentanoic acid + L-Amino acid <=> Homomethionine + 2-Oxo acid (R08622, EC 2.6.1.-). Catalysed by branched-chain amino acid aminotransferase: THMA_0852.
  L-Homocysteine <=> L-Methionine. 5-Methyltetrahydropteroyltri-L-glutamate + L-Homocysteine <=> Tetrahydropteroyltri-L-glutamate + L-Methionine (R04405, EC 2.1.1.14). Catalysed by 5-methyltetrahydropteroyltriglutamate--homocysteine methyltransferase: THMA_1312.
  D-Glycerate <=> 2-Phospho-D-glycerate. D-Glycerate + ATP <=> 2-Phospho-D-glycerate + ADP (R08572, EC 2.7.1.165). Catalysed by glycerate 2-kinase: THMA_1620.
  2-Phospho-D-glycerate <=> Phosphoenolpyruvate. 2-Phospho-D-glycerate <=> Phosphoenolpyruvate + H2O (R00658, EC 4.2.1.11). Catalysed by enolase 1/2/3: eno (THMA_0899).
  2-Phospho-D-glycerate <=> 3-Phospho-D-glycerate (R01518, EC 5.4.2.12). Catalysed by 2,3-bisphosphoglycerate-independent phosphoglycerate mutase: THMA_1818.
  Ammonia <=> L-Glutamine. L-Glutamine + H2O <=> L-Glutamate + Ammonia (R00256, EC 3.5.1.2, 6.3.5.5). Catalysed by carbamoyl-phosphate synthase large subunit: carB; carbamoyl-phosphate synthase small subunit: THMA_0571; phosphoribosylformylglycinamidine synthase subunit PurQ / glutaminase: THMA_1270.
  L-Proline <=> (S)-1-Pyrroline-5-carboxylate. L-Proline + NAD+ <=> (S)-1-Pyrroline-5-carboxylate + NADH + H+ (R01248, EC 1.5.1.2). Catalysed by pyrroline-5-carboxylate reductase: THMA_0592.
  L-Proline <=> (S)-1-Pyrroline-5-carboxylate. L-Proline + NADP+ <=> (S)-1-Pyrroline-5-carboxylate + NADPH + H+ (R01251, EC 1.5.1.2). Catalysed by pyrroline-5-carboxylate reductase: THMA_0592.
  ATP + Glycerol <=> ADP + sn-Glycerol 3-phosphate (R00847, EC 2.7.1.30). Catalysed by glycerol kinase: THMA_0975, glpK (THMA_1460).
  Links Glycerol and Glycerone. Glycerol + NAD+ <=> Glycerone + NADH + H+ (R01034, EC 1.1.1.6). Catalysed by glycerol dehydrogenase: gldA (THMA_0429).
  ADP <=> ATP. ATP + H2O <=> ADP + Orthophosphate (R00086, EC 3.6.1.15). Catalysed by nucleoside-triphosphatase: THMA_0032.
  Phosphatidate <=> CDP-diacylglycerol. CTP + Phosphatidate <=> Diphosphate + CDP-diacylglycerol (R01799, EC 2.7.7.41). Catalysed by phosphatidate cytidylyltransferase: THMA_1426.
  Phosphatidate <=> 1-Acyl-sn-glycerol 3-phosphate. Phosphatidate + CoA <=> 1-Acyl-sn-glycerol 3-phosphate + Acyl-CoA (R02241, EC 2.3.1.51). Catalysed by 1-acyl-sn-glycerol-3-phosphate acyltransferase: THMA_1735.
  L-Glutamate 5-semialdehyde <=> L-Glutamyl 5-phosphate. L-Glutamate 5-semialdehyde + Orthophosphate + NADP+ <=> L-Glutamyl 5-phosphate + NADPH + H+ (R03313, EC 1.2.1.41). Catalysed by glutamate-5-semialdehyde dehydrogenase: proA (THMA_0300).
  N-Acetyl-L-glutamate 5-semialdehyde <=> N-Acetyl-L-glutamate 5-phosphate. N-Acetyl-L-glutamate 5-semialdehyde + Orthophosphate + NADP+ <=> N-Acetyl-L-glutamate 5-phosphate + NADPH + H+ (R03443, EC 1.2.1.38). Catalysed by N-acetyl-gamma-glutamyl-phosphate reductase: argC (THMA_1826).
  L-Ornithine <=> Putrescine. L-Ornithine <=> Putrescine + CO2 (R00670, EC 4.1.1.17). Catalysed by ornithine decarboxylase: THMA_1923.
  S-Adenosylmethioninamine + Putrescine <=> Spermidine. S-Adenosylmethioninamine + Putrescine <=> 5'-Methylthioadenosine + Spermidine (R01920, EC 2.5.1.16). Catalysed by spermidine synthase: THMA_0669.
  sn-Glycerol 3-phosphate <=> Glycerone phosphate. sn-Glycerol 3-phosphate + NAD+ <=> Glycerone phosphate + NADH + H+ (R00842, EC 1.1.1.94). Catalysed by glycerol-3-phosphate dehydrogenase (NAD(P)+): gpsA (THMA_0385).
  sn-Glycerol 3-phosphate <=> Glycerone phosphate. sn-Glycerol 3-phosphate + NADP+ <=> Glycerone phosphate + NADPH + H+ (R00844, EC 1.1.1.94). Catalysed by glycerol-3-phosphate dehydrogenase (NAD(P)+): gpsA.
  sn-Glycerol 3-phosphate <=> Glycerone phosphate. sn-Glycerol 3-phosphate + FAD <=> Glycerone phosphate + FADH2 (R00848, EC 1.1.5.3). Catalysed by glycerol-3-phosphate dehydrogenase: THMA_1462.
  sn-Glycerol 3-phosphate <=> 1-Acyl-sn-glycerol 3-phosphate. Acyl phosphate + sn-Glycerol 3-phosphate <=> 1-Acyl-sn-glycerol 3-phosphate + Orthophosphate (R12241, EC 2.3.1.275). Catalysed by acyl phosphate:glycerol-3-phosphate acyltransferase: THMA_1309, THMA_1477.
  D-Ribulose 5-phosphate <=> D-Xylulose 5-phosphate (R01529, EC 5.1.3.1). Catalysed by ribulose-phosphate 3-epimerase: THMA_1760.
  2-Polyprenyl-6-methoxy-1,4-benzoquinone <=> 2-Polyprenyl-3-methyl-6-methoxy-1,4-benzoquinone. 2-Polyprenyl-6-methoxy-1,4-benzoquinone + S-Adenosyl-L-methionine <=> 2-Polyprenyl-3-methyl-6-methoxy-1,4-benzoquinone + S-Adenosyl-L-homocysteine (R08774). Catalysed by demethylmenaquinone methyltransferase / 2-methoxy-6-polyprenyl-1,4-benzoquinol methylase: THMA_0772.
  D-Fructose 6-phosphate <=> D-Fructose 1,6-bisphosphate. ATP + D-Fructose 6-phosphate <=> ADP + D-Fructose 1,6-bisphosphate (R00756, EC 2.7.1.11). Catalysed by 6-phosphofructokinase 1: THMA_0216; ATP-dependent phosphofructokinase / diphosphate-dependent phosphofructokinase: THMA_0296.
  D-Fructose 1,6-bisphosphate <=> Glycerone phosphate + D-Glyceraldehyde 3-phosphate (R01068, EC 4.1.2.13). Catalysed by fructose-bisphosphate aldolase, class II: kbaY (THMA_0280).
  D-Glyceraldehyde 3-phosphate <=> Glycerone phosphate (R01015, EC 5.3.1.1). Catalysed by triosephosphate isomerase (TIM): THMA_0704.
  D-Glyceraldehyde 3-phosphate <=> 3-Phospho-D-glyceroyl phosphate. D-Glyceraldehyde 3-phosphate + Orthophosphate + NAD+ <=> 3-Phospho-D-glyceroyl phosphate + NADH + H+ (R01061, EC 1.2.1.12). Catalysed by glyceraldehyde 3-phosphate dehydrogenase (phosphorylating): THMA_0703.
  D-Glyceraldehyde 3-phosphate + D-Fructose 6-phosphate <=> D-Erythrose 4-phosphate + D-Xylulose 5-phosphate. D-Fructose 6-phosphate + D-Glyceraldehyde 3-phosphate <=> D-Erythrose 4-phosphate + D-Xylulose 5-phosphate (R01067, EC 2.2.1.1). Catalysed by transketolase: THMA_0976, THMA_0977, THMA_1806.
  D-Glyceraldehyde 3-phosphate + Sedoheptulose 7-phosphate <=> D-Xylulose 5-phosphate + D-Ribose 5-phosphate. Sedoheptulose 7-phosphate + D-Glyceraldehyde 3-phosphate <=> D-Ribose 5-phosphate + D-Xylulose 5-phosphate (R01641, EC 2.2.1.1). Catalysed by transketolase: THMA_0976, THMA_0977, THMA_1806.
  D-Ribose 5-phosphate <=> 5-Phospho-alpha-D-ribose 1-diphosphate. ATP + D-Ribose 5-phosphate <=> AMP + 5-Phospho-alpha-D-ribose 1-diphosphate (R01049, EC 2.7.6.1). Catalysed by ribose-phosphate pyrophosphokinase: THMA_1669.
  D-Ribose 5-phosphate <=> D-Ribulose 5-phosphate (R01056, EC 5.3.1.6). Catalysed by ribose 5-phosphate isomerase B: THMA_1102.
  D-Glyceraldehyde 3-phosphate + Sedoheptulose 7-phosphate <=> D-Erythrose 4-phosphate + D-Fructose 6-phosphate. Sedoheptulose 7-phosphate + D-Glyceraldehyde 3-phosphate <=> D-Erythrose 4-phosphate + D-Fructose 6-phosphate (R08575, EC 2.2.1.2). Catalysed by transaldolase: THMA_0302.
  D-Fructose 6-phosphate <=> D-Fructose 1,6-bisphosphate. Diphosphate + D-Fructose 6-phosphate <=> Orthophosphate + D-Fructose 1,6-bisphosphate (R00764, EC 2.7.1.90). Catalysed by ATP-dependent phosphofructokinase / diphosphate-dependent phosphofructokinase: THMA_0296.
  L-2-Aminoadipate <=> 2-Oxoadipate. L-2-Aminoadipate + 2-Oxoglutarate <=> 2-Oxoadipate + L-Glutamate (R01939, EC 2.6.1.39). Catalysed by 2-aminoadipate transaminase: THMA_1154.
  2-Oxoadipate <=> Glutaryl-CoA. 2-Oxoadipate + CoA + NAD+ <=> Glutaryl-CoA + CO2 + NADH + H+ (R01933, EC 1.2.1.-). Catalysed by dihydrolipoyl dehydrogenase: THMA_0388.
  Deacetylcephalosporin C <=> Cephalosporin C. Cephalosporin C + H2O <=> Deacetylcephalosporin C + Acetate (R03062, EC 3.1.1.41). Catalysed by cephalosporin-C deacetylase: THMA_0073.
  Indole <=> L-Tryptophan. L-Serine + Indole <=> L-Tryptophan + H2O (R00674, EC 4.2.1.20). Catalysed by tryptophan synthase alpha chain: THMA_0132; tryptophan synthase beta chain: THMA_0133; tryptophan synthase beta chain: THMA_0552.
  S-Adenosyl-L-methionine <=> S-Adenosylmethioninamine. S-Adenosyl-L-methionine + H+ <=> S-Adenosylmethioninamine + CO2 (R00178, EC 4.1.1.50). Catalysed by S-adenosylmethionine decarboxylase: THMA_0670.
  2,3,4,5-Tetrahydrodipicolinate <=> N-Acetyl-L-2-amino-6-oxopimelate. 2,3,4,5-Tetrahydrodipicolinate + Acetyl-CoA + H2O <=> N-Acetyl-L-2-amino-6-oxopimelate + CoA (R04364, EC 2.3.1.89). Catalysed by tetrahydrodipicolinate N-acetyltransferase: THMA_1551.
  Prephenate <=> 3-(4-Hydroxyphenyl)pyruvate. Prephenate + NAD+ <=> 3-(4-Hydroxyphenyl)pyruvate + CO2 + NADH + H+ (R01728, EC 1.3.1.12). Catalysed by prephenate dehydrogenase: THMA_0352.
  Isocitrate <=> Oxalosuccinate. Isocitrate + NADP+ <=> Oxalosuccinate + NADPH + H+ (R01899, EC 1.1.1.42). Catalysed by isocitrate dehydrogenase: THMA_1172.
  Oxalosuccinate <=> 2-Oxoglutarate. Oxalosuccinate <=> 2-Oxoglutarate + CO2 (R00268, EC 1.1.1.42). Catalysed by isocitrate dehydrogenase: THMA_1172.
  (S)-Malate <=> Fumarate. (S)-Malate <=> Fumarate + H2O (R01082, EC 4.2.1.2). Catalysed by fumarate hydratase subunit alpha: THMA_0553; fumarate hydratase subunit beta: THMA_0554.
  alpha-D-Glucose 6-phosphate <=> beta-D-Glucose 6-phosphate (R02739, EC 5.3.1.9). Catalysed by glucose-6-phosphate isomerase: THMA_1412.
  beta-D-Glucose 6-phosphate <=> D-Glucono-1,5-lactone 6-phosphate. beta-D-Glucose 6-phosphate + NADP+ <=> D-Glucono-1,5-lactone 6-phosphate + NADPH + H+ (R02736, EC 1.1.1.363, 1.1.1.49). Catalysed by glucose-6-phosphate 1-dehydrogenase: THMA_1179.
  D-Glucono-1,5-lactone 6-phosphate <=> 6-Phospho-D-gluconate. D-Glucono-1,5-lactone 6-phosphate + H2O <=> 6-Phospho-D-gluconate (R02035, EC 3.1.1.31). Catalysed by 6-phosphogluconolactonase: THMA_1178.
  6-Phospho-D-gluconate <=> D-Ribulose 5-phosphate. 6-Phospho-D-gluconate + NADP+ <=> D-Ribulose 5-phosphate + CO2 + NADPH + H+ (R01528, EC 1.1.1.44). Catalysed by 6-phosphogluconate dehydrogenase: THMA_0444.
  6-Phospho-D-gluconate <=> D-Ribulose 5-phosphate. 6-Phospho-D-gluconate + NAD+ <=> D-Ribulose 5-phosphate + CO2 + NADH + H+ (R10221, EC 1.1.1.343). Catalysed by 6-phosphogluconate dehydrogenase: THMA_0444.
  beta-D-Glucose 6-phosphate <=> D-Glucono-1,5-lactone 6-phosphate. beta-D-Glucose 6-phosphate + NAD+ <=> D-Glucono-1,5-lactone 6-phosphate + NADH + H+ (R10907, EC 1.1.1.363). Catalysed by glucose-6-phosphate 1-dehydrogenase: THMA_1179.
  alpha-D-Glucose 6-phosphate <=> beta-D-Fructose 6-phosphate (R02740, EC 5.3.1.9). Catalysed by glucose-6-phosphate isomerase: THMA_1412.
  alpha-D-Glucose 6-phosphate <=> D-Fructose 6-phosphate (R13199, EC 5.3.1.9). Catalysed by glucose-6-phosphate isomerase: THMA_1412.
  D-Glucose 6-phosphate <=> D-Glucose. ATP + D-Glucose <=> ADP + D-Glucose 6-phosphate (R00299, EC 2.7.1.2). Catalysed by glucokinase: THMA_1501.
  D-Gluconic acid <=> 6-Phospho-D-gluconate. ATP + D-Gluconic acid <=> ADP + 6-Phospho-D-gluconate (R01737, EC 2.7.1.12). Catalysed by gluconokinase: THMA_0449.
  D-Glucose 6-phosphate <=> D-Fructose 6-phosphate (R00771, EC 5.3.1.9). Catalysed by glucose-6-phosphate isomerase: THMA_1412.
  D-Glucose 6-phosphate <=> 1D-myo-Inositol 3-phosphate (R07324, EC 5.5.1.4). Catalysed by myo-inositol-1-phosphate synthase: THMA_1450.
  1D-myo-Inositol 3-phosphate <=> myo-Inositol. 1D-myo-Inositol 3-phosphate + H2O <=> myo-Inositol + Orthophosphate (R01187, EC 3.1.3.25). Catalysed by myo-inositol-1(or 4)-monophosphatase: THMA_1444.
  myo-Inositol <=> 2,4,6/3,5-Pentahydroxycyclohexanone. myo-Inositol + NAD+ <=> 2,4,6/3,5-Pentahydroxycyclohexanone + NADH + H+ (R01183, EC 1.1.1.18). Catalysed by myo-inositol 2-dehydrogenase / D-chiro-inositol 1-dehydrogenase: THMA_0420.
  Starch <=> D-Glucose 1-phosphate. Starch + Orthophosphate <=> Amylose + D-Glucose 1-phosphate (R02111, EC 2.4.1.1). Catalysed by glycogen phosphorylase: THMA_1193; 4-alpha-glucanotransferase: THMA_0372; pullulanase: THMA_1888.
  Starch <=> Maltose + Dextrin. Starch <=> Dextrin + Maltose (R02112, EC 3.2.1.1, 3.2.1.133). Catalysed by alpha-amylase: THMA_1691, THMA_1883; cyclomaltodextrinase / maltogenic alpha-amylase / neopullulanase: THMA_1879.
  Maltodextrin <=> Maltose. Maltodextrin + H2O <=> Maltose (R11262, EC 3.2.1.1, 3.2.1.133). Catalysed by alpha-amylase: THMA_1691, THMA_1883; cyclomaltodextrinase / maltogenic alpha-amylase / neopullulanase: THMA_1879.
  L-Homoserine <=> O-Succinyl-L-homoserine. Succinyl-CoA + L-Homoserine <=> CoA + O-Succinyl-L-homoserine (R01777, EC 2.3.1.46). Catalysed by homoserine O-succinyltransferase/O-acetyltransferase: THMA_0903.
  L-Threonine <=> Glycine. L-Threonine <=> Glycine + Acetaldehyde (R00751, EC 4.1.2.48). Catalysed by threonine aldolase: THMA_1786.
  L-Threonine <=> 2-Oxobutanoate. L-Threonine <=> 2-Oxobutanoate + Ammonia (R00996, EC 4.3.1.19). Catalysed by threonine dehydratase: THMA_0364.
  Aminofructose 6-phosphate <=> Iminoerythrose 4-phosphate. Aminofructose 6-phosphate + D-Ribose 5-phosphate <=> Iminoerythrose 4-phosphate + Sedoheptulose 7-phosphate (R06590, EC 2.2.1.1). Catalysed by transketolase: THMA_0976, THMA_0977, THMA_1806.
  AMP <=> ADP. ATP + AMP <=> 2 ADP (R00127, EC 2.7.4.3). Catalysed by adenylate kinase: THMA_1511.
  IMP <=> 1-(5'-Phosphoribosyl)-5-formamido-4-imidazolecarboxamide. IMP + H2O <=> 1-(5'-Phosphoribosyl)-5-formamido-4-imidazolecarboxamide (R01127, EC 3.5.4.10). Catalysed by phosphoribosylaminoimidazolecarboxamide formyltransferase / IMP cyclohydrolase: THMA_1274.
  IMP <=> Xanthosine 5'-phosphate. IMP + NAD+ + H2O <=> Xanthosine 5'-phosphate + NADH + H+ (R01130, EC 1.1.1.205). Catalysed by IMP dehydrogenase: THMA_1372.
  Xanthosine 5'-phosphate <=> Xanthine. Xanthosine 5'-phosphate + Diphosphate <=> Xanthine + 5-Phospho-alpha-D-ribose 1-diphosphate (R02142, EC 2.4.2.8). Catalysed by hypoxanthine phosphoribosyltransferase: THMA_0213.
  Xanthosine 5'-phosphate <=> Xanthosine. Xanthosine 5'-phosphate + H2O <=> Xanthosine + Orthophosphate (R02719, EC 3.1.3.5). Catalysed by 5'/3'-nucleotidase: THMA_1703; 5'-nucleotidase / UDP-sugar diphosphatase: THMA_1928.
  Xanthosine <=> Xanthine. Xanthosine + Orthophosphate <=> Xanthine + alpha-D-Ribose 1-phosphate (R02297, EC 2.4.2.1). Catalysed by purine-nucleoside phosphorylase: THMA_1636, THMA_1779.
  (S)-Lactate <=> Pyruvate. (S)-Lactate + NAD+ <=> Pyruvate + NADH + H+ (R00703, EC 1.1.1.27). Catalysed by L-lactate dehydrogenase: THMA_1917.
  Ethanol <=> Acetaldehyde. Ethanol + NAD+ <=> Acetaldehyde + NADH + H+ (R00754, EC 1.1.1.1). Catalysed by alcohol dehydrogenase: THMA_0107, THMA_0942.
  5-Phosphoribosylamine <=> 5-Phospho-alpha-D-ribose 1-diphosphate. 5-Phosphoribosylamine + Diphosphate + L-Glutamate <=> L-Glutamine + 5-Phospho-alpha-D-ribose 1-diphosphate + H2O (R01072, EC 2.4.2.14). Catalysed by amidophosphoribosyltransferase: THMA_1272.
  L-Leucine <=> 4-Methyl-2-oxopentanoate. L-Leucine + 2-Oxoglutarate <=> 4-Methyl-2-oxopentanoate + L-Glutamate (R01090, EC 2.6.1.42). Catalysed by branched-chain amino acid aminotransferase: THMA_0852.
  alpha-D-Glucose <=> beta-D-Glucose (R01602, EC 5.1.3.3). Catalysed by aldose 1-epimerase: THMA_0289.
  beta-D-Glucose <=> beta-D-Glucose 6-phosphate. ATP + beta-D-Glucose <=> ADP + beta-D-Glucose 6-phosphate (R01600, EC 2.7.1.2). Catalysed by glucokinase: THMA_1501.
  Apo-[acyl-carrier protein] <=> Acyl-carrier protein. CoA + Apo-[acyl-carrier protein] <=> Adenosine 3',5'-bisphosphate + Acyl-carrier protein (R01625, EC 2.7.8.7). Catalysed by holo-[acyl-carrier protein] synthase: acpS (THMA_0707).
  alpha-D-Glucose <=> alpha-D-Glucose 6-phosphate. ATP + alpha-D-Glucose <=> ADP + alpha-D-Glucose 6-phosphate (R01786, EC 2.7.1.2). Catalysed by glucokinase: THMA_1501.
  N-Acetylornithine <=> N-Acetyl-L-glutamate 5-semialdehyde. N-Acetylornithine + 2-Oxoglutarate <=> N-Acetyl-L-glutamate 5-semialdehyde + L-Glutamate (R02283, EC 2.6.1.11). Catalysed by acetylornithine/N-succinyldiaminopimelate aminotransferase: THMA_1829.
  Bilirubin beta-diglucuronide <=> D-Urobilinogen. Bilirubin beta-diglucuronide + 2 H2O + 3 Reduced acceptor <=> D-Urobilinogen + 2 D-Glucuronate + 3 Acceptor (R04979, EC 3.2.1.31). Catalysed by beta-glucuronidase: THMA_1084.
  Prunasin <=> Mandelonitrile. Prunasin + H2O <=> Mandelonitrile + D-Glucose (R02558, EC 3.2.1.21). Catalysed by beta-glucosidase: THMA_0021, THMA_0072; beta-glucosidase: THMA_1897.
  N6-Acetyl-LL-2,6-diaminoheptanedioate <=> LL-2,6-Diaminoheptanedioate. N6-Acetyl-LL-2,6-diaminoheptanedioate + H2O <=> Acetate + LL-2,6-Diaminoheptanedioate (R02733, EC 3.5.1.47). Catalysed by N-acetyldiaminopimelate deacetylase: THMA_1548.
  Prunasin <=> Amygdalin. Prunasin + D-Glucose <=> Amygdalin + H2O (R02985, EC 3.2.1.21). Catalysed by beta-glucosidase: THMA_0021, THMA_0072; beta-glucosidase: THMA_1897.
  5-Phosphoribosylamine <=> 5'-Phosphoribosylglycinamide. ATP + 5-Phosphoribosylamine + Glycine <=> ADP + Orthophosphate + 5'-Phosphoribosylglycinamide (R04144, EC 6.3.4.13). Catalysed by phosphoribosylamine---glycine ligase: THMA_1275.
  5'-Phosphoribosylglycinamide <=> 5'-Phosphoribosyl-N-formylglycinamide. 10-Formyltetrahydrofolate + 5'-Phosphoribosylglycinamide <=> Tetrahydrofolate + 5'-Phosphoribosyl-N-formylglycinamide (R04325, EC 2.1.2.2). Catalysed by phosphoribosylglycinamide formyltransferase 1: THMA_1273.
  5'-Phosphoribosyl-N-formylglycinamide <=> 2-(Formamido)-N1-(5'-phosphoribosyl)acetamidine. ATP + 5'-Phosphoribosyl-N-formylglycinamide + L-Glutamine + H2O <=> ADP + Orthophosphate + 2-(Formamido)-N1-(5'-phosphoribosyl)acetamidine + L-Glutamate (R04463, EC 6.3.5.3). Catalysed by phosphoribosylformylglycinamidine synthase subunit PurS: THMA_1269; phosphoribosylformylglycinamidine synthase subunit PurQ / glutaminase: THMA_1270; phosphoribosylformylglycinamidine synthase subunit PurL: THMA_1271.
  2-(Formamido)-N1-(5'-phosphoribosyl)acetamidine <=> Aminoimidazole ribotide. ATP + 2-(Formamido)-N1-(5'-phosphoribosyl)acetamidine <=> ADP + Orthophosphate + Aminoimidazole ribotide (R04208, EC 6.3.3.1). Catalysed by phosphoribosylformylglycinamidine cyclo-ligase: THMA_1276.
  Aminoimidazole ribotide <=> 5-Carboxyamino-1-(5-phospho-D-ribosyl)imidazole. ATP + Aminoimidazole ribotide + HCO3- <=> ADP + Orthophosphate + 5-Carboxyamino-1-(5-phospho-D-ribosyl)imidazole (R07404, EC 6.3.4.18). Catalysed by 5-(carboxyamino)imidazole ribonucleotide synthase: THMA_0453.
  5-Carboxyamino-1-(5-phospho-D-ribosyl)imidazole <=> 1-(5-Phospho-D-ribosyl)-5-amino-4-imidazolecarboxylate (R07405, EC 5.4.99.18). Catalysed by 5-(carboxyamino)imidazole ribonucleotide mutase: THMA_0452.
  1-(5-Phospho-D-ribosyl)-5-amino-4-imidazolecarboxylate <=> 1-(5'-Phosphoribosyl)-5-amino-4-(N-succinocarboxamide)-imidazole. ATP + 1-(5-Phospho-D-ribosyl)-5-amino-4-imidazolecarboxylate + L-Aspartate <=> ADP + Orthophosphate + 1-(5'-Phosphoribosyl)-5-amino-4-(N-succinocarboxamide)-imidazole (R04591, EC 6.3.2.6). Catalysed by phosphoribosylaminoimidazole-succinocarboxamide synthase: THMA_1268.
  1-(5'-Phosphoribosyl)-5-amino-4-(N-succinocarboxamide)-imidazole <=> 1-(5'-Phosphoribosyl)-5-amino-4-imidazolecarboxamide. 1-(5'-Phosphoribosyl)-5-amino-4-(N-succinocarboxamide)-imidazole <=> Fumarate + 1-(5'-Phosphoribosyl)-5-amino-4-imidazolecarboxamide (R04559, EC 4.3.2.2). Catalysed by adenylosuccinate lyase: THMA_1118.
  1-(5'-Phosphoribosyl)-5-amino-4-imidazolecarboxamide <=> 1-(5'-Phosphoribosyl)-5-formamido-4-imidazolecarboxamide. 10-Formyltetrahydrofolate + 1-(5'-Phosphoribosyl)-5-amino-4-imidazolecarboxamide <=> Tetrahydrofolate + 1-(5'-Phosphoribosyl)-5-formamido-4-imidazolecarboxamide (R04560, EC 2.1.2.3). Catalysed by phosphoribosylaminoimidazolecarboxamide formyltransferase / IMP cyclohydrolase: THMA_1274.
  2-Octaprenyl-6-methoxy-1,4-benzoquinone <=> 2-Octaprenyl-3-methyl-6-methoxy-1,4-benzoquinone. 2-Octaprenyl-6-methoxy-1,4-benzoquinone + S-Adenosyl-L-methionine <=> 2-Octaprenyl-3-methyl-6-methoxy-1,4-benzoquinone + S-Adenosyl-L-homocysteine (R04990). Catalysed by demethylmenaquinone methyltransferase / 2-methoxy-6-polyprenyl-1,4-benzoquinol methylase: THMA_0772.
  D-Fructose <=> D-Fructose 6-phosphate. ATP + D-Fructose <=> ADP + D-Fructose 6-phosphate (R00760, EC 2.7.1.4). Catalysed by fructokinase: THMA_0303.
  Sucrose <=> D-Fructose. Sucrose + H2O <=> D-Fructose + D-Glucose (R00801, EC 3.2.1.26). Catalysed by beta-fructofuranosidase: THMA_1443.
  Enzyme N6-(dihydrolipoyl)lysine + NAD+ <=> Enzyme N6-(lipoyl)lysine + NADH + H+ (R07618, EC 1.8.1.4). Catalysed by dihydrolipoyl dehydrogenase: THMA_0388.

Other genes on the map
  THMA_0279: pyruvate phosphate dikinase [K01006; EC 2.7.9.1]
  THMA_0145: phosphate acyltransferase [K03621; EC 2.3.1.274]

Modules complete in this genome
  Valine/isoleucine biosynthesis, pyruvate => valine / 2-oxobutanoate => isoleucine (M00019)
  Cysteine biosynthesis, serine => cysteine (M00021)
  Tryptophan biosynthesis, chorismate => tryptophan (M00023)
  Histidine biosynthesis, PRPP => histidine (M00026)
  Threonine biosynthesis, aspartate => homoserine => threonine (M00018)
  Leucine biosynthesis, 2-oxoisovalerate => 2-oxoisocaproate (M00432)
